Cardiolipin Biosynthesis CL(20:2(11Z,14Z)/18:2(9Z,12Z)/16:1(9Z)/20:3(11Z,14Z,17Z)) (SMP0242514)

Organism: Homo sapiens
Category: Metabolite Pathway / Metabolic

Reactions among these elements:
1. Dihydroxyacetone phosphate + NADH => Glycerol 3-phosphate + NAD; catalysed by Glycerol-3-phosphate dehydrogenase [NAD(+)], cytoplasmic (GPD1)
2. Eicosadienoyl-CoA + Glycerol 3-phosphate => Coenzyme A + LysoPA(20:2(11Z,14Z)/0:0); catalysed by Glycerol-3-phosphate acyltransferase (GPAM)
3. LysoPA(20:2(11Z,14Z)/0:0) + Linoleoyl-CoA => PA(20:2(11Z,14Z)/18:2(9Z,12Z)) + Coenzyme A; catalysed by 1-Acyl-sn-glycerol-3-phosphate acyltransferase epsilon (AGPAT5)
4. Cytidine triphosphate + PA(20:2(11Z,14Z)/18:2(9Z,12Z)) => Pyrophosphate + CDP-DG(20:2(11Z,14Z)/18:2(9Z,12Z)); catalysed by Phosphatidate cytidylyltransferase 2 (CDS2)
5. CDP-DG(20:2(11Z,14Z)/18:2(9Z,12Z)) + Glycerol 3-phosphate => PGP(20:2(11Z,14Z)/18:2(9Z,12Z)) + Cytidine monophosphate; catalysed by CDP-diacylglycerol--glycerol-3-phosphate 3-phosphatidyltransferase, mitochondrial (PGS1)

Proteins:
Glycerol-3-phosphate dehydrogenase [NAD(+)], cytoplasmic (GPD1, P21695); 1-Acyl-sn-glycerol-3-phosphate acyltransferase epsilon (AGPAT5, Q9NUQ2); Phosphatidate cytidylyltransferase 2 (CDS2, O95674); CDP-diacylglycerol--glycerol-3-phosphate 3-phosphatidyltransferase, mitochondrial (PGS1, Q32NB8); Phosphatidylglycerophosphatase and protein-tyrosine phosphatase 1 (PTPMT1, Q8WUK0); Cardiolipin synthase (CRLS1, Q9UJA2); Glycerol-3-phosphate acyltransferase

Genes in the diagram:
GPAM

Metabolites:
CDP-DG(20:2(11Z,14Z)/18:2(9Z,12Z)); Coenzyme A; Cytidine monophosphate; Cytidine triphosphate; Dihydroxyacetone phosphate; Eicosadienoyl-CoA; Glycerol 3-phosphate; Hydrogen Ion; Linoleoyl-CoA; LysoPA(20:2(11Z,14Z)/0:0); NAD; NADH; PA(20:2(11Z,14Z)/18:2(9Z,12Z)); PG(16:0/16:0); PGP(20:2(11Z,14Z)/18:2(9Z,12Z)); Phosphate; Pyrophosphate; Water

Description:
Cardiolipin (CL) is an important component of the inner mitochondrial membrane where it constitutes about 20% of the total lipid composition. It is essential for the optimal function of numerous enzymes that are involved in mitochondrial energy metabolism (Wikipedia). Cardiolipin biosynthesis occurs mainly in the mitochondria, but there also exists an alternative synthesis route for CDP-diacylglycerol that takes place in the endoplasmic reticulum. This second route may supplement this pathway. All membrane-localized enzymes are coloured dark green in the image. First, dihydroxyacetone phosphate (or glycerone phosphate) from glycolysis is used by the cytosolic enzyme glycerol-3-phosphate dehydrogenase [NAD(+)] to synthesize sn-glycerol 3-phosphate. Second, the mitochondrial outer membrane enzyme glycerol-3-phosphate acyltransferase esterifies an acyl-group to the sn-1 position of sn-glycerol 3-phosphate to form 1-acyl-sn-glycerol 3-phosphate (lysophosphatidic acid or LPA). Third, the enzyme 1-acyl-sn-glycerol-3-phosphate acyltransferase converts LPA into phosphatidic acid (PA or 1,2-diacyl-sn-glycerol 3-phosphate) by esterifying an acyl-group to the sn-2 position of the glycerol backbone. PA is then transferred to the inner mitochondrial membrane to continue cardiolipin synthesis. Fourth, magnesium-dependent phosphatidate cytidylyltransferase catalyzes the conversion of PA into CDP-diacylglycerol. Fifth, CDP-diacylglycerol--glycerol-3-phosphate 3-phosphatidyltransferase synthesizes phosphatidylglycerophosphate (PGP). Sixth, phosphatidylglycerophosphatase and protein-tyrosine phosphatase dephosphorylates PGP to form phosphatidylglycerol (PG). Last, cardiolipin synthase catalyzes the synthesis of cardiolipin by transferring a phosphatidyl group from a second CDP-diacylglycerol to PG. It requires a divalent metal cation cofactor.

References:
PMID 16678169, PMID 21173190, PMID 22409430, PMID 18238778, PMID 24549054, PMID 7772607, PMID 14702039, PMID 17974005